One subsystem of Bacteroides sp. 2_2_4 (cgj-tang/MAMBO_MCMC_run), a genome-scale metabolic model of Bacteroides sp.: 79 reactions and 20 genes.
The model file names no subsystems; reactions are grouped by the subsystem or pathway that their identifiers have in BiGG, VMH, KEGG or MetaCyc, so a group may be only a fragment of its pathway.

1. 2-methylpropionyl-ACPmalonyl-[acyl-carrier-protein] C-acyltransferase (decarboxylating), EC 2.3.1.41
   2-methylpropionyl-ACP,isobutyryl-ACP + H+ + Malonyl-[acyl-carrier protein] -> 4-methyl-3-oxo-pentanoyl-ACP + acyl carrier protein + CO2  (cytosol)
   Genes: (0000000.0.peg.1213 and 0000000.0.peg.2315 and 0000000.0.peg.3942 and 0000000.0.peg.4060 and 0000000.0.peg.4062) or (0000000.0.peg.1213 and 0000000.0.peg.2798) or (0000000.0.peg.2315 and 0000000.0.peg.2798) or (0000000.0.peg.2315 and 0000000.0.peg.4062) or (0000000.0.peg.2798 and 0000000.0.peg.3942) or (0000000.0.peg.3942 and 0000000.0.peg.4062)

2. 4-methyl-3-oxo-pentanoyl-ACPNADP+ oxidoreductase, EC 1.1.1.100
   4-methyl-3-oxo-pentanoyl-ACP + H+ + NADPH <-> 4-methyl-3-hydroxy-pentanoyl-ACP + NADP+  (cytosol)
   Genes: 0000000.0.peg.2176 or 0000000.0.peg.3356 or 0000000.0.peg.3405 or 0000000.0.peg.4059 or 0000000.0.peg.4068

3. 4-methyl-3-hydroxy-pentanoyl-ACP hydro-lyase, EC 4.2.1.59
   4-methyl-3-hydroxy-pentanoyl-ACP -> 4-methyl-trans-pent-2-enoyl-ACP + H2O  (cytosol)
   Genes: 0000000.0.peg.1884

4. 4-methyl-trans-pent-2-enoyl-ACPNAD+ oxidoreductase (A-specific), EC 1.3.1.9
   4-methyl-trans-pent-2-enoyl-ACP + H+ + NADH -> 4-methyl-pentanoyl-ACP + NAD+  (cytosol)
   Genes: 0000000.0.peg.1872

5. 4-methyl-pentanoyl-ACPmalonyl-[acyl-carrier-protein] C-acyltransferase (decarboxylating), EC 2.3.1.41
   4-methyl-pentanoyl-ACP + H+ + Malonyl-[acyl-carrier protein] -> 6-methyl-3-oxo-heptanoyl-ACP + acyl carrier protein + CO2  (cytosol)
   Genes: (0000000.0.peg.1213 and 0000000.0.peg.2315 and 0000000.0.peg.3942 and 0000000.0.peg.4060 and 0000000.0.peg.4062) or (0000000.0.peg.1213 and 0000000.0.peg.2798) or (0000000.0.peg.2315 and 0000000.0.peg.2798) or (0000000.0.peg.2315 and 0000000.0.peg.4062) or (0000000.0.peg.2798 and 0000000.0.peg.3942) or (0000000.0.peg.3942 and 0000000.0.peg.4062)

6. 6-methyl-3-oxo-heptanoyl-ACPNADP+ oxidoreductase, EC 1.1.1.100
   6-methyl-3-oxo-heptanoyl-ACP + H+ + NADPH <-> 6-methyl-3-hydroxy-heptanoyl-ACP + NADP+  (cytosol)
   Genes: 0000000.0.peg.2176 or 0000000.0.peg.3356 or 0000000.0.peg.3405 or 0000000.0.peg.4059 or 0000000.0.peg.4068

7. 6-methyl-3-hydroxy-heptanoyl-ACP hydro-lyase, EC 4.2.1.59
   6-methyl-3-hydroxy-heptanoyl-ACP -> 6-methyl-trans-hept-2-enoyl-ACP + H2O  (cytosol)
   Genes: 0000000.0.peg.1884

8. 6-methyl-trans-hept-2-enoyl-ACPNAD+ oxidoreductase (A-specific), EC 1.3.1.9
   6-methyl-trans-hept-2-enoyl-ACP + H+ + NADH -> 6-methyl-heptanoyl-ACP + NAD+  (cytosol)
   Genes: 0000000.0.peg.1872

9. 6-methyl-heptanoyl-ACPmalonyl-[acyl-carrier-protein] C-acyltransferase (decarboxylating), EC 2.3.1.41
   6-methyl-heptanoyl-ACP + H+ + Malonyl-[acyl-carrier protein] -> 8-methyl-3-oxo-nonanoyl-ACP + acyl carrier protein + CO2  (cytosol)
   Genes: (0000000.0.peg.1213 and 0000000.0.peg.2315 and 0000000.0.peg.3942 and 0000000.0.peg.4060 and 0000000.0.peg.4062) or (0000000.0.peg.1213 and 0000000.0.peg.2798) or (0000000.0.peg.2315 and 0000000.0.peg.2798) or (0000000.0.peg.2315 and 0000000.0.peg.4062) or (0000000.0.peg.2798 and 0000000.0.peg.3942) or (0000000.0.peg.3942 and 0000000.0.peg.4062)

10. 8-methyl-3-oxo-nonanoyl-ACPNADP+ oxidoreductase, EC 1.1.1.100
   8-methyl-3-oxo-nonanoyl-ACP + H+ + NADPH <-> 8-methyl-3-hydroxy-nonanoyl-ACP + NADP+  (cytosol)
   Genes: 0000000.0.peg.2176 or 0000000.0.peg.3356 or 0000000.0.peg.3405 or 0000000.0.peg.4059 or 0000000.0.peg.4068

11. 8-methyl-3-hydroxy-nonanoyl-ACP hydro-lyase, EC 4.2.1.59
   8-methyl-3-hydroxy-nonanoyl-ACP -> 8-methyl-trans-non-2-enoyl-ACP + H2O  (cytosol)
   Genes: 0000000.0.peg.1884

12. 8-methyl-trans-non-2-enoyl-ACPNAD+ oxidoreductase (A-specific), EC 1.3.1.9
   8-methyl-trans-non-2-enoyl-ACP + H+ + NADH -> 8-methyl-nonanoyl-ACP + NAD+  (cytosol)
   Genes: 0000000.0.peg.1872

13. 8-methyl-nonanoyl-ACPmalonyl-[acyl-carrier-protein] C-acyltransferase (decarboxylating), EC 2.3.1.41
   8-methyl-nonanoyl-ACP + H+ + Malonyl-[acyl-carrier protein] -> 10-methyl-3-oxo-undecanoyl-ACP + acyl carrier protein + CO2  (cytosol)
   Genes: (0000000.0.peg.1213 and 0000000.0.peg.2315 and 0000000.0.peg.3942 and 0000000.0.peg.4060 and 0000000.0.peg.4062) or (0000000.0.peg.1213 and 0000000.0.peg.2798) or (0000000.0.peg.2315 and 0000000.0.peg.2798) or (0000000.0.peg.2315 and 0000000.0.peg.4062) or (0000000.0.peg.2798 and 0000000.0.peg.3942) or (0000000.0.peg.3942 and 0000000.0.peg.4062)

14. 10-methyl-3-oxo-undecanoyl-ACPNADP+ oxidoreductase, EC 1.1.1.100
   10-methyl-3-oxo-undecanoyl-ACP + H+ + NADPH <-> 10-methyl-3-hydroxy-undecanoyl-ACP + NADP+  (cytosol)
   Genes: 0000000.0.peg.2176 or 0000000.0.peg.3356 or 0000000.0.peg.3405 or 0000000.0.peg.4059 or 0000000.0.peg.4068

15. 10-methyl-3-hydroxy-undecanoyl-ACP hydro-lyase, EC 4.2.1.59
   10-methyl-3-hydroxy-undecanoyl-ACP -> 10-methyl-trans-undec-2-enoyl-ACP + H2O  (cytosol)
   Genes: 0000000.0.peg.1884

16. 10-methyl-trans-undec-2-enoyl-ACPNAD+ oxidoreductase (A-specific), EC 1.3.1.9
   10-methyl-trans-undec-2-enoyl-ACP + H+ + NADH -> 10-methyl-undecanoyl-ACP + NAD+  (cytosol)
   Genes: 0000000.0.peg.1872

17. 10-methyl-undecanoyl-ACPmalonyl-[acyl-carrier-protein] C-acyltransferase (decarboxylating), EC 2.3.1.41
   10-methyl-undecanoyl-ACP + H+ + Malonyl-[acyl-carrier protein] -> 12-methyl-3-oxo-tridecanoyl-ACP + acyl carrier protein + CO2  (cytosol)
   Genes: (0000000.0.peg.1213 and 0000000.0.peg.2315 and 0000000.0.peg.3942 and 0000000.0.peg.4060 and 0000000.0.peg.4062) or (0000000.0.peg.1213 and 0000000.0.peg.2798) or (0000000.0.peg.2315 and 0000000.0.peg.2798) or (0000000.0.peg.2315 and 0000000.0.peg.4062) or (0000000.0.peg.2798 and 0000000.0.peg.3942) or (0000000.0.peg.3942 and 0000000.0.peg.4062)

18. 12-methyl-3-oxo-tridecanoyl-ACPNADP+ oxidoreductase, EC 1.1.1.100
   12-methyl-3-oxo-tridecanoyl-ACP + H+ + NADPH <-> 12-methyl-3-hydroxy-tridecanoyl-ACP + NADP+  (cytosol)
   Genes: 0000000.0.peg.2176 or 0000000.0.peg.3356 or 0000000.0.peg.3405 or 0000000.0.peg.4059 or 0000000.0.peg.4068

19. 12-methyl-3-hydroxy-tridecanoyl-ACP hydro-lyase, EC 4.2.1.59
   12-methyl-3-hydroxy-tridecanoyl-ACP -> 12-methyl-trans-tridec-2-enoyl-ACP + H2O  (cytosol)
   Genes: 0000000.0.peg.1884

20. 12-methyl-trans-tridec-2-enoyl-ACPNAD+ oxidoreductase (A-specific), EC 1.3.1.9
   12-methyl-trans-tridec-2-enoyl-ACP + H+ + NADH -> 12-methyl-tridecanoyl-ACP + NAD+  (cytosol)
   Genes: 0000000.0.peg.1872

21. 12-methyl-tridecanoyl-ACPmalonyl-[acyl-carrier-protein] C-acyltransferase (decarboxylating), EC 2.3.1.41
   12-methyl-tridecanoyl-ACP + H+ + Malonyl-[acyl-carrier protein] -> 14-methyl-3-oxo-pentadecanoyl-ACP + acyl carrier protein + CO2  (cytosol)
   Genes: (0000000.0.peg.1213 and 0000000.0.peg.2315 and 0000000.0.peg.3942 and 0000000.0.peg.4060 and 0000000.0.peg.4062) or (0000000.0.peg.1213 and 0000000.0.peg.2798) or (0000000.0.peg.2315 and 0000000.0.peg.2798) or (0000000.0.peg.2315 and 0000000.0.peg.4062) or (0000000.0.peg.2798 and 0000000.0.peg.3942) or (0000000.0.peg.3942 and 0000000.0.peg.4062)

22. 14-methyl-3-oxo-pentadecanoyl-ACPNADP+ oxidoreductase, EC 1.1.1.100
   14-methyl-3-oxo-pentadecanoyl-ACP + H+ + NADPH <-> 14-methyl-3-hydroxy-pentadecanoyl-ACP + NADP+  (cytosol)
   Genes: 0000000.0.peg.2176 or 0000000.0.peg.3356 or 0000000.0.peg.3405 or 0000000.0.peg.4059 or 0000000.0.peg.4068

23. 14-methyl-3-hydroxy-pentadecanoyl-ACP hydro-lyase, EC 4.2.1.59
   14-methyl-3-hydroxy-pentadecanoyl-ACP -> 14-methyl-trans-pentadec-2-enoyl-ACP + H2O  (cytosol)
   Genes: 0000000.0.peg.1884

24. 14-methyl-trans-pentadec-2-enoyl-ACPNAD+ oxidoreductase (A-specific), EC 1.3.1.9
   14-methyl-trans-pentadec-2-enoyl-ACP + H+ + NADH -> 14-methyl-pentadecanoyl-ACP + NAD+  (cytosol)
   Genes: 0000000.0.peg.1872

25. 3-methylbutanoyl-ACPmalonyl-[acyl-carrier-protein] C-acyltransferase (decarboxylating), EC 2.3.1.41
   3-methylbutanoyl-ACP,isovaleryl-ACP + H+ + Malonyl-[acyl-carrier protein] -> 5-methyl-3-oxo-hexanoyl-ACP + acyl carrier protein + CO2  (cytosol)
   Genes: (0000000.0.peg.1213 and 0000000.0.peg.2315 and 0000000.0.peg.3942 and 0000000.0.peg.4060 and 0000000.0.peg.4062) or (0000000.0.peg.1213 and 0000000.0.peg.2798) or (0000000.0.peg.2315 and 0000000.0.peg.2798) or (0000000.0.peg.2315 and 0000000.0.peg.4062) or (0000000.0.peg.2798 and 0000000.0.peg.3942) or (0000000.0.peg.3942 and 0000000.0.peg.4062)

26. 5-methyl-3-oxo-hexanoyl-ACPNADP+ oxidoreductase, EC 1.1.1.100
   5-methyl-3-oxo-hexanoyl-ACP + H+ + NADPH <-> 5-methyl-3-hydroxy-hexanoyl-ACP + NADP+  (cytosol)
   Genes: 0000000.0.peg.2176 or 0000000.0.peg.3356 or 0000000.0.peg.3405 or 0000000.0.peg.4059 or 0000000.0.peg.4068

27. 5-methyl-3-hydroxy-hexanoyl-ACP hydro-lyase, EC 4.2.1.59
   5-methyl-3-hydroxy-hexanoyl-ACP -> 5-methyl-trans-hex-2-enoyl-ACP + H2O  (cytosol)
   Genes: 0000000.0.peg.1884

28. 5-methyl-trans-hex-2-enoyl-ACPNAD+ oxidoreductase (A-specific), EC 1.3.1.9
   5-methyl-trans-hex-2-enoyl-ACP + H+ + NADH -> 5-methyl-hexanoyl-ACP + NAD+  (cytosol)
   Genes: 0000000.0.peg.1872

29. 5-methyl-hexanoyl-ACPmalonyl-[acyl-carrier-protein] C-acyltransferase (decarboxylating), EC 2.3.1.41
   5-methyl-hexanoyl-ACP + H+ + Malonyl-[acyl-carrier protein] -> 7-methyl-3-oxo-octanoyl-ACP + acyl carrier protein + CO2  (cytosol)
   Genes: (0000000.0.peg.1213 and 0000000.0.peg.2315 and 0000000.0.peg.3942 and 0000000.0.peg.4060 and 0000000.0.peg.4062) or (0000000.0.peg.1213 and 0000000.0.peg.2798) or (0000000.0.peg.2315 and 0000000.0.peg.2798) or (0000000.0.peg.2315 and 0000000.0.peg.4062) or (0000000.0.peg.2798 and 0000000.0.peg.3942) or (0000000.0.peg.3942 and 0000000.0.peg.4062)

30. 7-methyl-3-oxo-octanoyl-ACPNADP+ oxidoreductase, EC 1.1.1.100
   7-methyl-3-oxo-octanoyl-ACP + H+ + NADPH <-> 7-methyl-3-hydroxy-octanoyl-ACP + NADP+  (cytosol)
   Genes: 0000000.0.peg.2176 or 0000000.0.peg.3356 or 0000000.0.peg.3405 or 0000000.0.peg.4059 or 0000000.0.peg.4068

31. 7-methyl-3-hydroxy-octanoyl-ACP hydro-lyase, EC 4.2.1.59
   7-methyl-3-hydroxy-octanoyl-ACP -> 7-methyl-trans-oct-2-enoyl-ACP + H2O  (cytosol)
   Genes: 0000000.0.peg.1884

32. 7-methyl-trans-oct-2-enoyl-ACPNAD+ oxidoreductase (A-specific), EC 1.3.1.9
   7-methyl-trans-oct-2-enoyl-ACP + H+ + NADH -> 7-methyl-octanoyl-ACP + NAD+  (cytosol)
   Genes: 0000000.0.peg.1872

33. 7-methyl-octanoyl-ACPmalonyl-[acyl-carrier-protein] C-acyltransferase (decarboxylating), EC 2.3.1.41
   7-methyl-octanoyl-ACP + H+ + Malonyl-[acyl-carrier protein] -> 9-methyl-3-oxo-decanoyl-ACP + acyl carrier protein + CO2  (cytosol)
   Genes: (0000000.0.peg.1213 and 0000000.0.peg.2315 and 0000000.0.peg.3942 and 0000000.0.peg.4060 and 0000000.0.peg.4062) or (0000000.0.peg.1213 and 0000000.0.peg.2798) or (0000000.0.peg.2315 and 0000000.0.peg.2798) or (0000000.0.peg.2315 and 0000000.0.peg.4062) or (0000000.0.peg.2798 and 0000000.0.peg.3942) or (0000000.0.peg.3942 and 0000000.0.peg.4062)

34. 9-methyl-3-oxo-decanoyl-ACPNADP+ oxidoreductase, EC 1.1.1.100
   9-methyl-3-oxo-decanoyl-ACP + H+ + NADPH <-> 9-methyl-3-hydroxy-decanoyl-ACP + NADP+  (cytosol)
   Genes: 0000000.0.peg.2176 or 0000000.0.peg.3356 or 0000000.0.peg.3405 or 0000000.0.peg.4059 or 0000000.0.peg.4068

35. 9-methyl-3-hydroxy-decanoyl-ACP hydro-lyase, EC 4.2.1.59
   9-methyl-3-hydroxy-decanoyl-ACP -> 9-methyl-trans-dec-2-enoyl-ACP + H2O  (cytosol)
   Genes: 0000000.0.peg.1884

36. 9-methyl-trans-dec-2-enoyl-ACPNAD+ oxidoreductase (A-specific), EC 1.3.1.9
   9-methyl-trans-dec-2-enoyl-ACP + H+ + NADH -> 9-methyl-decanoyl-ACP + NAD+  (cytosol)
   Genes: 0000000.0.peg.1872

37. 9-methyl-decanoyl-ACPmalonyl-[acyl-carrier-protein] C-acyltransferase (decarboxylating), EC 2.3.1.41
   9-methyl-decanoyl-ACP + H+ + Malonyl-[acyl-carrier protein] -> 11-methyl-3-oxo-dodecanoyl-ACP + acyl carrier protein + CO2  (cytosol)
   Genes: (0000000.0.peg.1213 and 0000000.0.peg.2315 and 0000000.0.peg.3942 and 0000000.0.peg.4060 and 0000000.0.peg.4062) or (0000000.0.peg.1213 and 0000000.0.peg.2798) or (0000000.0.peg.2315 and 0000000.0.peg.2798) or (0000000.0.peg.2315 and 0000000.0.peg.4062) or (0000000.0.peg.2798 and 0000000.0.peg.3942) or (0000000.0.peg.3942 and 0000000.0.peg.4062)

38. 11-methyl-3-oxo-dodecanoyl-ACPNADP+ oxidoreductase, EC 1.1.1.100
   11-methyl-3-oxo-dodecanoyl-ACP + H+ + NADPH <-> 11-methyl-3-hydroxy-dodecanoyl-ACP + NADP+  (cytosol)
   Genes: 0000000.0.peg.2176 or 0000000.0.peg.3356 or 0000000.0.peg.3405 or 0000000.0.peg.4059 or 0000000.0.peg.4068

39. 11-methyl-3-hydroxy-dodecanoyl-ACP hydro-lyase, EC 4.2.1.59
   11-methyl-3-hydroxy-dodecanoyl-ACP -> 11-methyl-trans-dodec-2-enoyl-ACP + H2O  (cytosol)
   Genes: 0000000.0.peg.1884

40. 11-methyl-trans-dodec-2-enoyl-ACPNAD+ oxidoreductase (A-specific), EC 1.3.1.9
   11-methyl-trans-dodec-2-enoyl-ACP + H+ + NADH -> 11-methyl-dodecanoyl-ACP + NAD+  (cytosol)
   Genes: 0000000.0.peg.1872

41. 11-methyl-dodecanoyl-ACPmalonyl-[acyl-carrier-protein] C-acyltransferase (decarboxylating), EC 2.3.1.41
   11-methyl-dodecanoyl-ACP + H+ + Malonyl-[acyl-carrier protein] -> 13-methyl-3-oxo-tetra-decanoyl-ACP + acyl carrier protein + CO2  (cytosol)
   Genes: (0000000.0.peg.1213 and 0000000.0.peg.2315 and 0000000.0.peg.3942 and 0000000.0.peg.4060 and 0000000.0.peg.4062) or (0000000.0.peg.1213 and 0000000.0.peg.2798) or (0000000.0.peg.2315 and 0000000.0.peg.2798) or (0000000.0.peg.2315 and 0000000.0.peg.4062) or (0000000.0.peg.2798 and 0000000.0.peg.3942) or (0000000.0.peg.3942 and 0000000.0.peg.4062)

42. 13-methyl-3-oxo-tetra-decanoyl-ACPNADP+ oxidoreductase, EC 1.1.1.100
   13-methyl-3-oxo-tetra-decanoyl-ACP + H+ + NADPH <-> 13-methyl-3-hydroxy-tetra-decanoyl-ACP + NADP+  (cytosol)
   Genes: 0000000.0.peg.2176 or 0000000.0.peg.3356 or 0000000.0.peg.3405 or 0000000.0.peg.4059 or 0000000.0.peg.4068

43. 13-methyl-3-hydroxy-tetra-decanoyl-ACP hydro-lyase, EC 4.2.1.59
   13-methyl-3-hydroxy-tetra-decanoyl-ACP -> 13-methyl-trans-tetra-dec-2-enoyl-ACP + H2O  (cytosol)
   Genes: 0000000.0.peg.1884

44. 13-methyl-trans-tetra-dec-2-enoyl-ACPNAD+ oxidoreductase (A-specific), EC 1.3.1.9
   13-methyl-trans-tetra-dec-2-enoyl-ACP + H+ + NADH -> 13-methyl-tetra-decanoyl-ACP + NAD+  (cytosol)
   Genes: 0000000.0.peg.1872

45. 13-methyl-tetra-decanoyl-ACPmalonyl-[acyl-carrier-protein] C-acyltransferase (decarboxylating), EC 2.3.1.41
   13-methyl-tetra-decanoyl-ACP + H+ + Malonyl-[acyl-carrier protein] -> 15-methyl-3-oxo-hexa-decanoyl-ACP + acyl carrier protein + CO2  (cytosol)
   Genes: (0000000.0.peg.1213 and 0000000.0.peg.2315 and 0000000.0.peg.3942 and 0000000.0.peg.4060 and 0000000.0.peg.4062) or (0000000.0.peg.1213 and 0000000.0.peg.2798) or (0000000.0.peg.2315 and 0000000.0.peg.2798) or (0000000.0.peg.2315 and 0000000.0.peg.4062) or (0000000.0.peg.2798 and 0000000.0.peg.3942) or (0000000.0.peg.3942 and 0000000.0.peg.4062)

46. 15-methyl-3-oxo-hexa-decanoyl-ACPNADP+ oxidoreductase, EC 1.1.1.100
   15-methyl-3-oxo-hexa-decanoyl-ACP + H+ + NADPH <-> 15-methyl-3-hydroxy-hexa-decanoyl-ACP + NADP+  (cytosol)
   Genes: 0000000.0.peg.2176 or 0000000.0.peg.3356 or 0000000.0.peg.3405 or 0000000.0.peg.4059 or 0000000.0.peg.4068

47. 15-methyl-3-hydroxy-hexa-decanoyl-ACP hydro-lyase, EC 4.2.1.59
   15-methyl-3-hydroxy-hexa-decanoyl-ACP -> 15-methyl-trans-hexa-dec-2-enoyl-ACP + H2O  (cytosol)
   Genes: 0000000.0.peg.1884

48. 15-methyl-trans-hexa-dec-2-enoyl-ACPNAD+ oxidoreductase (A-specific), EC 1.3.1.9
   15-methyl-trans-hexa-dec-2-enoyl-ACP + H+ + NADH -> 15-methyl-hexa-decanoyl-ACP + NAD+  (cytosol)
   Genes: 0000000.0.peg.1872

49. 4-methyl-3-oxo-hexanoyl-ACPmalonyl-[acyl-carrier-protein] C-acyltransferase (decarboxylating), EC 2.3.1.41
   2-methylbutanoyl-ACP,2-methylbutyryl-ACP + H+ + Malonyl-[acyl-carrier protein] -> 4-methyl-3-oxo-hexanoyl-ACP + acyl carrier protein + CO2  (cytosol)
   Genes: (0000000.0.peg.1213 and 0000000.0.peg.2315 and 0000000.0.peg.3942 and 0000000.0.peg.4060 and 0000000.0.peg.4062) or (0000000.0.peg.1213 and 0000000.0.peg.2798) or (0000000.0.peg.2315 and 0000000.0.peg.2798) or (0000000.0.peg.2315 and 0000000.0.peg.4062) or (0000000.0.peg.2798 and 0000000.0.peg.3942) or (0000000.0.peg.3942 and 0000000.0.peg.4062)

50. 4-methyl-3-oxo-hexanoyl-ACPNADP+ oxidoreductase, EC 1.1.1.100
   4-methyl-3-oxo-hexanoyl-ACP + H+ + NADPH <-> 4-methyl-3-hydroxy-hexanoyl-ACP + NADP+  (cytosol)
   Genes: 0000000.0.peg.2176 or 0000000.0.peg.3356 or 0000000.0.peg.3405 or 0000000.0.peg.4059 or 0000000.0.peg.4068

51. 4-methyl-3-hydroxy-hexanoyl-ACP hydro-lyase, EC 4.2.1.59
   4-methyl-3-hydroxy-hexanoyl-ACP -> 4-methyl-trans-hex-2-enoyl-ACP + H2O  (cytosol)
   Genes: 0000000.0.peg.1884

52. 4-methyl-trans-hex-2-enoyl-ACPNAD+ oxidoreductase (A-specific), EC 1.3.1.9
   4-methyl-trans-hex-2-enoyl-ACP + H+ + NADH -> 4-methyl-hexanoyl-ACP + NAD+  (cytosol)
   Genes: 0000000.0.peg.1872

53. 4-methyl-hexanoyl-ACPmalonyl-[acyl-carrier-protein] C-acyltransferase (decarboxylating), EC 2.3.1.41
   4-methyl-hexanoyl-ACP + H+ + Malonyl-[acyl-carrier protein] -> 6-methyl-3-oxo-octanoyl-ACP + acyl carrier protein + CO2  (cytosol)
   Genes: (0000000.0.peg.1213 and 0000000.0.peg.2315 and 0000000.0.peg.3942 and 0000000.0.peg.4060 and 0000000.0.peg.4062) or (0000000.0.peg.1213 and 0000000.0.peg.2798) or (0000000.0.peg.2315 and 0000000.0.peg.2798) or (0000000.0.peg.2315 and 0000000.0.peg.4062) or (0000000.0.peg.2798 and 0000000.0.peg.3942) or (0000000.0.peg.3942 and 0000000.0.peg.4062)

54. 6-methyl-3-oxo-octanoyl-ACPNADP+ oxidoreductase, EC 1.1.1.100
   6-methyl-3-oxo-octanoyl-ACP + H+ + NADPH <-> 6-methyl-3-hydroxy-octanoyl-ACP + NADP+  (cytosol)
   Genes: 0000000.0.peg.2176 or 0000000.0.peg.3356 or 0000000.0.peg.3405 or 0000000.0.peg.4059 or 0000000.0.peg.4068

55. 6-methyl-3-hydroxy-octanoyl-ACP hydro-lyase, EC 4.2.1.59
   6-methyl-3-hydroxy-octanoyl-ACP -> 6-methyl-trans-oct-2-enoyl-ACP + H2O  (cytosol)
   Genes: 0000000.0.peg.1884

56. 6-methyl-trans-oct-2-enoyl-ACPNAD+ oxidoreductase (A-specific), EC 1.3.1.9
   6-methyl-trans-oct-2-enoyl-ACP + H+ + NADH -> 6-methyl-octanoyl-ACP + NAD+  (cytosol)
   Genes: 0000000.0.peg.1872

57. 6-methyl-octanoyl-ACPmalonyl-[acyl-carrier-protein] C-acyltransferase (decarboxylating), EC 2.3.1.41
   6-methyl-octanoyl-ACP + H+ + Malonyl-[acyl-carrier protein] -> 8-methyl-3-oxo-decanoyl-ACP + acyl carrier protein + CO2  (cytosol)
   Genes: (0000000.0.peg.1213 and 0000000.0.peg.2315 and 0000000.0.peg.3942 and 0000000.0.peg.4060 and 0000000.0.peg.4062) or (0000000.0.peg.1213 and 0000000.0.peg.2798) or (0000000.0.peg.2315 and 0000000.0.peg.2798) or (0000000.0.peg.2315 and 0000000.0.peg.4062) or (0000000.0.peg.2798 and 0000000.0.peg.3942) or (0000000.0.peg.3942 and 0000000.0.peg.4062)

58. 8-methyl-3-oxo-decanoyl-ACPNADP+ oxidoreductase, EC 1.1.1.100
   8-methyl-3-oxo-decanoyl-ACP + H+ + NADPH <-> 8-methyl-3-hydroxy-decanoyl-ACP + NADP+  (cytosol)
   Genes: 0000000.0.peg.2176 or 0000000.0.peg.3356 or 0000000.0.peg.3405 or 0000000.0.peg.4059 or 0000000.0.peg.4068

59. 8-methyl-3-hydroxy-decanoyl-ACP hydro-lyase, EC 4.2.1.59
   8-methyl-3-hydroxy-decanoyl-ACP -> 8-methyl-trans-dec-2-enoyl-ACP + H2O  (cytosol)
   Genes: 0000000.0.peg.1884

60. 8-methyl-trans-dec-2-enoyl-ACPNAD+ oxidoreductase (A-specific), EC 1.3.1.9
   8-methyl-trans-dec-2-enoyl-ACP + H+ + NADH -> 8-methyl-decanoyl-ACP + NAD+  (cytosol)
   Genes: 0000000.0.peg.1872

61. 8-methyl-decanoyl-ACPmalonyl-[acyl-carrier-protein] C-acyltransferase (decarboxylating), EC 2.3.1.41
   8-methyl-decanoyl-ACP + H+ + Malonyl-[acyl-carrier protein] -> 10-methyl-3-oxo-dodecanoyl-ACP + acyl carrier protein + CO2  (cytosol)
   Genes: (0000000.0.peg.1213 and 0000000.0.peg.2315 and 0000000.0.peg.3942 and 0000000.0.peg.4060 and 0000000.0.peg.4062) or (0000000.0.peg.1213 and 0000000.0.peg.2798) or (0000000.0.peg.2315 and 0000000.0.peg.2798) or (0000000.0.peg.2315 and 0000000.0.peg.4062) or (0000000.0.peg.2798 and 0000000.0.peg.3942) or (0000000.0.peg.3942 and 0000000.0.peg.4062)

62. 10-methyl-3-oxo-dodecanoyl-ACPNADP+ oxidoreductase, EC 1.1.1.100
   10-methyl-3-oxo-dodecanoyl-ACP + H+ + NADPH <-> 10-methyl-3-hydroxy-dodecanoyl-ACP + NADP+  (cytosol)
   Genes: 0000000.0.peg.2176 or 0000000.0.peg.3356 or 0000000.0.peg.3405 or 0000000.0.peg.4059 or 0000000.0.peg.4068

63. 10-methyl-3-hydroxy-dodecanoyl-ACP hydro-lyase, EC 4.2.1.59
   10-methyl-3-hydroxy-dodecanoyl-ACP -> 10-methyl-trans-dodec-2-enoyl-ACP + H2O  (cytosol)
   Genes: 0000000.0.peg.1884

64. 10-methyl-trans-dodec-2-enoyl-ACPNAD+ oxidoreductase (A-specific), EC 1.3.1.9
   10-methyl-trans-dodec-2-enoyl-ACP + H+ + NADH -> 10-methyl-dodecanoyl-ACP + NAD+  (cytosol)
   Genes: 0000000.0.peg.1872

65. 10-methyl-dodecanoyl-ACPmalonyl-[acyl-carrier-protein] C-acyltransferase (decarboxylating), EC 2.3.1.41
   10-methyl-dodecanoyl-ACP + H+ + Malonyl-[acyl-carrier protein] -> 12-methyl-3-oxo-tetra-decanoyl-ACP + acyl carrier protein + CO2  (cytosol)
   Genes: (0000000.0.peg.1213 and 0000000.0.peg.2315 and 0000000.0.peg.3942 and 0000000.0.peg.4060 and 0000000.0.peg.4062) or (0000000.0.peg.1213 and 0000000.0.peg.2798) or (0000000.0.peg.2315 and 0000000.0.peg.2798) or (0000000.0.peg.2315 and 0000000.0.peg.4062) or (0000000.0.peg.2798 and 0000000.0.peg.3942) or (0000000.0.peg.3942 and 0000000.0.peg.4062)

66. 12-methyl-3-oxo-tetra-decanoyl-ACPNADP+ oxidoreductase, EC 1.1.1.100
   12-methyl-3-oxo-tetra-decanoyl-ACP + H+ + NADPH <-> 12-methyl-3-hydroxy-tetra-decanoyl-ACP + NADP+  (cytosol)
   Genes: 0000000.0.peg.2176 or 0000000.0.peg.3356 or 0000000.0.peg.3405 or 0000000.0.peg.4059 or 0000000.0.peg.4068

67. 12-methyl-3-hydroxy-tetra-decanoyl-ACP hydro-lyase, EC 4.2.1.59
   12-methyl-3-hydroxy-tetra-decanoyl-ACP -> 12-methyl-trans-tetra-dec-2-enoyl-ACP + H2O  (cytosol)
   Genes: 0000000.0.peg.1884

68. 12-methyl-trans-tetra-dec-2-enoyl-ACPNAD+ oxidoreductase (A-specific), EC 1.3.1.9
   12-methyl-trans-tetra-dec-2-enoyl-ACP + H+ + NADH -> 12-methyl-tetra-decanoyl-ACP + NAD+  (cytosol)
   Genes: 0000000.0.peg.1872

69. 12-methyl-tetra-decanoyl-ACPmalonyl-[acyl-carrier-protein] C-acyltransferase (decarboxylating), EC 2.3.1.41
   12-methyl-tetra-decanoyl-ACP + H+ + Malonyl-[acyl-carrier protein] -> 14-methyl-3-oxo-hexa-decanoyl-ACP + acyl carrier protein + CO2  (cytosol)
   Genes: (0000000.0.peg.1213 and 0000000.0.peg.2315 and 0000000.0.peg.3942 and 0000000.0.peg.4060 and 0000000.0.peg.4062) or (0000000.0.peg.1213 and 0000000.0.peg.2798) or (0000000.0.peg.2315 and 0000000.0.peg.2798) or (0000000.0.peg.2315 and 0000000.0.peg.4062) or (0000000.0.peg.2798 and 0000000.0.peg.3942) or (0000000.0.peg.3942 and 0000000.0.peg.4062)

70. 14-methyl-3-oxo-hexa-decanoyl-ACPNADP+ oxidoreductase, EC 1.1.1.100
   14-methyl-3-oxo-hexa-decanoyl-ACP + H+ + NADPH <-> 14-methyl-3-hydroxy-hexa-decanoyl-ACP + NADP+  (cytosol)
   Genes: 0000000.0.peg.2176 or 0000000.0.peg.3356 or 0000000.0.peg.3405 or 0000000.0.peg.4059 or 0000000.0.peg.4068

71. 14-methyl-3-hydroxy-hexa-decanoyl-ACP hydro-lyase, EC 4.2.1.59
   14-methyl-3-hydroxy-hexa-decanoyl-ACP -> 14-methyl-trans-hexa-dec-2-enoyl-ACP + H2O  (cytosol)
   Genes: 0000000.0.peg.1884

72. 14-methyl-trans-hexa-dec-2-enoyl-ACPNAD+ oxidoreductase (A-specific), EC 1.3.1.9
   14-methyl-trans-hexa-dec-2-enoyl-ACP + H+ + NADH -> 14-methyl-hexa-decanoyl-ACP + NAD+  (cytosol)
   Genes: 0000000.0.peg.1872

73. fatty-acid--CoA ligase (ANTEISO15), EC 6.2.1.3
   ATP + CoA + Fatty acid (Anteiso-C15:0) <-> fa4coa,Anteiso-C15:0 CoA Anteisopentadecanoyl-CoA + AMP + Diphosphate  (cytosol)
   Genes: 0000000.0.peg.2576 or 0000000.0.peg.2654 or 0000000.0.peg.3096 or 0000000.0.peg.4476 or 0000000.0.peg.5101 or (0000000.0.peg.749 and 0000000.0.peg.750)

74. fatty-acid--CoA ligase (ANTEISO17), EC 6.2.1.3
   ATP + CoA + Fatty acid (Anteiso-C17:0) <-> fa12coa,Anteiso-C17:0 CoA Anteisoheptadecanoyl-CoA + AMP + Diphosphate  (cytosol)
   Genes: 0000000.0.peg.2576 or 0000000.0.peg.2654 or 0000000.0.peg.3096 or 0000000.0.peg.4476 or 0000000.0.peg.5101 or (0000000.0.peg.749 and 0000000.0.peg.750)

75. fatty-acid--CoA ligase (ISO14), EC 6.2.1.3
   ATP + CoA + Fatty acid (Iso-C14:0) <-> AMP + fa1coa,Iso-C14:0 CoA Isotetradecanoyl-CoA + Diphosphate  (cytosol)
   Genes: 0000000.0.peg.2576 or 0000000.0.peg.2654 or 0000000.0.peg.3096 or 0000000.0.peg.4476 or 0000000.0.peg.5101 or (0000000.0.peg.749 and 0000000.0.peg.750)

76. fatty-acid--CoA ligase (ISO15), EC 6.2.1.3
   ATP + CoA + Fatty acid (Iso-C15:0) <-> AMP + fa3coa,Iso-C15:0 CoA Isopentadecanoyl-CoA + Diphosphate  (cytosol)
   Genes: 0000000.0.peg.2576 or 0000000.0.peg.2654 or 0000000.0.peg.3096 or 0000000.0.peg.4476 or 0000000.0.peg.5101 or (0000000.0.peg.749 and 0000000.0.peg.750)

77. fatty-acid--CoA ligase (ISO16), EC 6.2.1.3
   ATP + CoA + Fatty acid (iso-C16:0) <-> AMP + fa6coa,Iso-C16:0 CoA Isohexadecanoyl-CoA + Diphosphate  (cytosol)
   Genes: 0000000.0.peg.2576 or 0000000.0.peg.2654 or 0000000.0.peg.3096 or 0000000.0.peg.4476 or 0000000.0.peg.5101 or (0000000.0.peg.749 and 0000000.0.peg.750)

78. fatty-acid--CoA ligase (ISO17), EC 6.2.1.3
   ATP + CoA + Fatty acid (Iso-C17:0) <-> AMP + fa11coa, Iso-C17:0 CoA Isoheptadecanoyl-CoA + Diphosphate  (cytosol)
   Genes: 0000000.0.peg.2576 or 0000000.0.peg.2654 or 0000000.0.peg.3096 or 0000000.0.peg.4476 or 0000000.0.peg.5101 or (0000000.0.peg.749 and 0000000.0.peg.750)

79. 3-hydroxy-palmetoyl-ACP synthesis, EC 2.3.1.41
   2 H+ + Malonyl-[acyl-carrier protein] + Myristoyl-ACP (n-C14:0ACP) + NADPH -> R-3-hydroxypalmitoyl-[acyl-carrier protein] + acyl carrier protein + CO2 + NADP+  (cytosol)

Genes: 0000000.0.peg.1884, 0000000.0.peg.2176, 0000000.0.peg.3356, 0000000.0.peg.3405, 0000000.0.peg.4059, 0000000.0.peg.4068, 0000000.0.peg.1213, 0000000.0.peg.2315, 0000000.0.peg.3942, 0000000.0.peg.4060, 0000000.0.peg.4062, 0000000.0.peg.2798, 0000000.0.peg.1872, 0000000.0.peg.2576, 0000000.0.peg.2654, 0000000.0.peg.3096, 0000000.0.peg.4476, 0000000.0.peg.5101, 0000000.0.peg.749, 0000000.0.peg.750

Subsystem: Fatty acid synthesis